One subsystem of SRR22360824_bin.10 (ParkinsonLab/Chicken_microbiome), a genome-scale metabolic model of an organism or community that the file does not name: 18 reactions and 1 gene.

1. Tryptamine:oxygen oxidoreductase(deaminating)(flavin-containing), EC 1.4.3.21, 1.4.3.4, 1.4.3.9
   H2O + O2 + Tryptamine => H2O2 + NH3 + Indoleacetaldehyde  (cytosol)
   Genes: k141_72028_1426_272
   KEGG R02173; MetaNetX MNXR104952

2. Tyramine:oxygen oxidoreductase(deaminating)(flavin-containing), EC 1.4.3.21, 1.4.3.4, 1.4.3.9
   H2O + O2 + Tyramine => H2O2 + NH3 + 4-Hydroxyphenylacetaldehyde  (cytosol)
   Genes: k141_72028_1426_272
   KEGG R02382; MetaNetX MNXR104996

3. Aminoacetone:oxygen oxidoreductase(deaminating)(flavin-containing), EC 1.4.3.21, 1.4.3.4, 1.4.3.9
   H2O + O2 + Aminoacetone => H2O2 + NH3 + 2-Oxopropanal  (cytosol)
   Genes: k141_72028_1426_272
   KEGG R02529; MetaNetX MNXR95149

4. 4-[(1R)-2-Amino-1-hydroxyethyl]-1,2-benzenediol:oxygen oxidoreductase(deaminating)(flavin-containing), EC 1.4.3.21, 1.4.3.4, 1.4.3.9
   H2O + O2 + Arterenol => H2O2 + NH3 + 3,4-Dihydroxymandelaldehyde  (cytosol)
   Genes: k141_72028_1426_272
   KEGG R02532; MetaNetX MNXR94988

5. Phenethylamine:oxygen oxidoreductase (deaminating), EC 1.4.3.21, 1.4.3.4, 1.4.3.9
   H2O + O2 + Phenethylamine => H2O2 + NH3 + alpha-Tolualdehyde  (cytosol)
   Genes: k141_72028_1426_272
   KEGG R02613; MetaNetX MNXR102461

6. 5-Hydroxytryptamine:oxygen oxidoreductase(deaminating)(flavin-containing), EC 1.4.3.21, 1.4.3.4, 1.4.3.9
   H2O + O2 + Serotonin => H2O2 + NH3 + 5-Hydroxyindoleacetaldehyde  (cytosol)
   Genes: k141_72028_1426_272
   KEGG R02908; MetaNetX MNXR95082

7. 4-[(1R)-1-Hydroxy-2-(methylamino)ethyl]-1,2-benzenediol:oxygen oxidoreductase(deaminating)(flavin-containing), EC 1.4.3.21, 1.4.3.4, 1.4.3.9
   H2O + O2 + L-Adrenaline => H2O2 + 3,4-Dihydroxymandelaldehyde + Methanamine  (cytosol)
   Genes: k141_72028_1426_272
   KEGG R02919; MetaNetX MNXR107825

8. N-Acetylputrescine:oxygen oxidoreductase(deaminating)(flavin-containing), EC 1.4.3.21, 1.4.3.4, 1.4.3.9
   H2O + O2 + N-Acetylputrescine => H2O2 + NH3 + N4-Acetylaminobutanal  (cytosol)
   Genes: k141_72028_1426_272
   KEGG R04025; MetaNetX MNXR95900

9. 4-(2-Aminoethyl)-1,2-benzenediol:oxygen oxidoreductase(deaminating)(flavin-containing), EC 1.4.3.21, 1.4.3.4, 1.4.3.9
   H2O + O2 + Dopamine => H2O2 + NH3 + Protocatechuatealdehyde  (cytosol)
   Genes: k141_72028_1426_272
   KEGG R04300; MetaNetX MNXR94989

10. N-Methylhistamine:oxygen oxidoreductase (deaminating) (copper-containing), EC 1.4.3.21, 1.4.3.4, 1.4.3.9
   H2O + O2 + 3-Methylhistamine => H2O2 + NH3 + Methylimidazoleacetaldehyde  (cytosol)
   Genes: k141_72028_1426_272
   KEGG R04674; MetaNetX MNXR109037

11. 3-Methoxytyramine:oxygen oxidoreductase (deaminating) (copper-containing), EC 1.4.3.21, 1.4.3.4, 1.4.3.9
   H2O + O2 + 3-Methoxytyramine => H2O2 + NH3 + 3-Methoxy-4-hydroxyphenylacetaldehyde  (cytosol)
   Genes: k141_72028_1426_272
   KEGG R04890; MetaNetX MNXR94931

12. L-Normetanephrine:oxygen oxidoreductase (deaminating) (copper-containing), EC 1.4.3.21, 1.4.3.4, 1.4.3.9
   H2O + O2 + L-Normetanephrine => H2O2 + NH3 + 3-Methoxy-4-hydroxyphenylglycolaldehyde  (cytosol)
   Genes: k141_72028_1426_272
   KEGG R04893; MetaNetX MNXR109198

13. L-Metanephrine:oxygen oxidoreductase (deaminating) (flavin-containing), EC 1.4.3.21, 1.4.3.4, 1.4.3.9
   H2O + O2 + L-Metanephrine => H2O2 + Methanamine + 3-Methoxy-4-hydroxyphenylglycolaldehyde  (cytosol)
   Genes: k141_72028_1426_272
   KEGG R04894; MetaNetX MNXR109199

14. 3-Hydroxykynurenamine:oxygen oxidoreductase(deaminating)(flavin-containing), EC 1.4.3.21, 1.4.3.4, 1.4.3.9
   O2 + 3-Hydroxykynurenamine => H2O2 + NH3 + Quinoline-4,8-diol  (cytosol)
   Genes: k141_72028_1426_272
   KEGG R04907; MetaNetX MNXR94907

15. 5-Hydroxykynurenamine:oxygen oxidoreductase(deaminating)(flavin-containing), EC 1.4.3.21, 1.4.3.4, 1.4.3.9
   O2 + 5-Hydroxykynurenamine => H2O2 + NH3 + Quinoline-4,6-diol  (cytosol)
   Genes: k141_72028_1426_272

16. didemethylcitalopram:oxygen oxidoreductase(deaminating)(flavin-containing), EC 1.4.3.21, 1.4.3.4, 1.4.3.9
   H2O + O2 + Didemethylcitalopram => H2O2 + NH3 + Citalopram aldehyde  (cytosol)
   Genes: k141_72028_1426_272
   KEGG R08348; MetaNetX MNXR97217

17. Citalopram:oxygen oxidoreductase(deaminating)(flavin-containing), EC 1.4.3.21, 1.4.3.4, 1.4.3.9
   H2O + O2 + Citalopram => H2O2 + Citalopram aldehyde + (CH3)2NH  (cytosol)
   Genes: k141_72028_1426_272
   KEGG R08346; MetaNetX MNXR111897

18. Demethylcitalopram:oxygen oxidoreductase(deaminating)(flavin-containing), EC 1.4.3.21, 1.4.3.4, 1.4.3.9
   H2O + O2 + Demethylcitalopram => H2O2 + Methanamine + Citalopram aldehyde  (cytosol)
   Genes: k141_72028_1426_272
   KEGG R08347; MetaNetX MNXR111898

Subsystem: TYR-DEG-4HPAC